One subsystem of bin6.mdl (vicru93/Community-scale-metabolic-modelling-in-AD), a genome-scale metabolic model of an organism or community that the file does not name: 7 reactions and 4 genes.
The model file names no subsystems; reactions are grouped by the subsystem or pathway that their identifiers have in BiGG, VMH, KEGG or MetaCyc, so a group may be only a fragment of its pathway.

1. 1-Deoxy-D-xylulose kinase, EC 2.7.1.-
   ATP + 1-Deoxy-D-xylulose → ADP + H+ + 1-deoxy-D-xylulose5-phosphate  (cytosol)
   Genes: bin6_SPAdes_re-assembly_contigs.fa_assembly.RAST.CDS.1469_mRNA and bin6_SPAdes_re-assembly_contigs.fa_assembly.RAST.CDS.531_mRNA and bin6_SPAdes_re-assembly_contigs.fa_assembly.RAST.CDS.531 and bin6_SPAdes_re-assembly_contigs.fa_assembly.RAST.CDS.1469

2. 2-octaprenyl-6-methoxyphenol hydroxylase (anaerobic)
   2-Octaprenyl-6-methoxyphenol + 3 H2O + 2 ATP + NAD → 2-Octaprenyl-6-methoxy-1,4-benzoquinol + NADH + 2 ADP + 2 Phosphate + 3 H+  (cytosol)

3. 2C-methyl-D-erythritol 2,4 cyclodiphosphate dehydratase
   NADH + H+ + 2-C-methyl-D-erythritol2-4-cyclodiphosphate → 1-Hydroxy-2-methyl-2-butenyl 4-diphosphate + H2O + NAD  (cytosol)

4. protoporphyrinogen oxidase (anaerobic), EC 1.3.3.4
   ProtoporphyrinogenIX + 3 Fumarate → Protoporphyrin + 3 Succinate  (cytosol)

5. S-adenosylmethione:2-demethylmenaquinone methyltransferase
   S-Adenosyl-L-methionine + 2-Demethylmenaquinone 8 → S-Adenosyl-homocysteine + H+ + Menaquinone 8  (cytosol)

6. 2-Octaprenyl-3-methyl-6-methoxy-1,4-benzoquinol hydroxylase (anaerobic)
   2-Octaprenyl3-methyl-6-methoxy- 1,4-benzoquinol + 3 H2O + 2 ATP + NAD → NADH + 2 ADP + 2 Phosphate + 3 H+ + 2-Octaprenyl-3-methyl-5-hydroxy-6-methoxy-1,4-benzoquinol  (cytosol)

7. 2-Octaprenylphenol hydroxylase (anaerobic)
   2-Octaprenylphenol + 3 H2O + 2 ATP + NAD → 2-Octaprenyl-6-hydroxyphenol + NADH + 2 ADP + 2 Phosphate + 3 H+  (cytosol)

Subsystem: Cofactor and Prosthetic Group Biosynthesis